One subsystem of Model Exported from COBRA Toolbox (emilpaulitz/PCM), a genome-scale metabolic model of an organism or community that the file does not name: 4 reactions and 5 genes.

1. phospholipase D, EC 3.1.4.4
   H2O, water [cytosol] + [GP0101] PC(16:0/18:2(9Z,12Z)) [outerChloroplastEnvelopeMembrane] → Choline [cytosol] + H+, proton [cytosol] + [GP1001] PA(16:0/18:2(9Z,12Z)), eukaryotic [outerChloroplastEnvelopeMembrane]

2. phospholipase D, EC 3.1.4.4
   H2O, water [cytosol] + [GP0101] PC(18:2(9Z,12Z)/18:2(9Z,12Z)) [outerChloroplastEnvelopeMembrane] → Choline [cytosol] + H+, proton [cytosol] + [GP1001] PA(18:2(9Z,12Z)/18:2(9Z,12Z)) [outerChloroplastEnvelopeMembrane]

3. sn-Glycerol-3-phosphate:NAD+ 2-oxidoreductase, EC 1.1.1.8
   NADH + H+, proton + Dihydroxyacetone phosphate → NAD+ + sn-Glycerol 3-phosphate  (chloroplast)

4. sn-glycerol-3-phosphate:NADP+ 2-oxidoreductase, EC 1.1.1.94
   NADP+ + sn-Glycerol 3-phosphate → NADPH + H+, proton + Dihydroxyacetone phosphate  (chloroplast)
   Genes: GRMZM2G063258_T02.CDS or GRMZM2G063258_T03.CDS or GRMZM2G063258_T05.CDS or GRMZM2G063258_T04.CDS or GRMZM2G063258_T01.CDS
   Note: Evidence and GPR from Uniprot or BRENDA

Subsystem: glycerophospholipid metabolism